One subsystem of SRR9275538.asm1 (Gibbons-Lab/2021_microbiome_course_data), a genome-scale metabolic model of an organism or community that the file does not name: 162 reactions and 110 genes.
The model file names no subsystems; reactions are grouped by the subsystem or pathway that their identifiers have in BiGG, VMH, KEGG or MetaCyc, so a group may be only a fragment of its pathway.

- 2-Phosphoglycolate [extracellular space] + H+ [extracellular space] ⇌ 2-Phosphoglycolate [cytosol] + H+ [cytosol]. 2 Phosphoglycolate transport inout via proton symport, no gene assigned.
- 3 methylbutanoic acid [cytosol] + H+ [cytosol] ⇌ 3 methylbutanoic acid [extracellular space] + H+ [extracellular space]. 3 methylbutanoic acid transport H symport, no gene assigned.
- 4-Hydroxy-benzyl alcohol [extracellular space] ⇌ 4-Hydroxy-benzyl alcohol [cytosol]. MNXR68734, no gene assigned.
- Trans 4 Hydroxy L proline [extracellular space] ⇌ Trans 4 Hydroxy L proline [cytosol]. Trans-4-Hydroxy-L-proline transport (transport mechanism unknown - evidence from biolog data), no gene assigned.
- Acetoacetate [extracellular space] ⇌ Acetoacetate [cytosol]. Acetoacetate transport (transport mechanism unknown - evidence from biolog data), no gene assigned.
- N-Acetyl-D-glucosamine [extracellular space] + Phosphoenolpyruvate [cytosol] → N-Acetyl-D-glucosamine 6-phosphate [cytosol] + Pyruvate [cytosol]. N-Acetyl-D-glucosamine transport via PEP:Pyr PTS, encoded by k141_14_121 or k141_72_70 or (k141_14_121 and k141_72_70).
- D-Galactose [extracellular space] + Phosphoenolpyruvate [cytosol] ⇌ D-Galactose 6-phosphate [cytosol] + Pyruvate [cytosol]. Galactose transport via PTS, encoded by k141_14_121.
- L-Alanine [extracellular space] + ATP [cytosol] + H2O [cytosol] → ADP [cytosol] + L-Alanine [cytosol] + H+ [cytosol] + Phosphate [cytosol]. L-alanine transport via ABC system, encoded by k141_27_65 or k141_27_9 or k141_28_48 or k141_84_134 or (k141_60_18 and k141_60_19 and k141_60_20 and k141_60_21).
- Arbutin 6-phosphate [extracellular space] ⇌ Arbutin 6-phosphate [cytosol]. ARBT6Pt, no gene assigned.
- Arbutin [extracellular space] + Phosphoenolpyruvate [cytosol] → Arbutin 6-phosphate [cytosol] + Pyruvate [cytosol]. Arbutin transport via PEPPyr PTS, encoded by k141_14_121 or (k141_14_121 and k141_72_70).
- L-Arabinose [extracellular space] + ATP [cytosol] + H2O [cytosol] → ADP [cytosol] + L-Arabinose [cytosol] + H+ [cytosol] + Phosphate [cytosol]. L-arabinose transport via ABC system (EC 3.6.3.17), encoded by k141_84_47 or (k141_35_41 and k141_42_8 and k141_84_145).
- L-Arabinose [extracellular space] + H+ [extracellular space] → L-Arabinose [cytosol] + H+ [cytosol]. L-arabinose transport via proton symport, encoded by k141_42_8 or k141_72_69.
- L-Ascorbate [extracellular space] + Phosphoenolpyruvate [cytosol] → L-ascorbate-6-phosphate [cytosol] + Pyruvate [cytosol]. L-ascorbate transport via PEP:Pyr PTS, encoded by k141_14_121.
- Arsenite [cytosol] ⇌ Arsenite [extracellular space]. Arsenite transport via diffusion (extracellular to cytoplasm), no gene assigned.
- L-Aspartate [extracellular space] + ATP [cytosol] + H2O [cytosol] → ADP [cytosol] + L-Aspartate [cytosol] + H+ [cytosol] + Phosphate [cytosol]. L-aspartate transport via ABC system (EC 3.6.3.21), encoded by k141_27_65 or k141_27_9 or k141_28_48 or k141_84_134 or (k141_27_65 and k141_27_9).
- Beta-Alanine [extracellular space] + H+ [extracellular space] → Beta-Alanine [cytosol] + H+ [cytosol]. Beta Alanine transport in via proton symport, encoded by k141_71_107.
- ATP [cytosol] + Biotin [extracellular space] + H2O [cytosol] → ADP [cytosol] + Biotin [cytosol] + H+ [cytosol] + Phosphate [cytosol]. Biotin ABC transporter, encoded by k141_27_43.
- ATP [cytosol] + Calcium [cytosol] + H2O [cytosol] → ADP [cytosol] + Calcium [extracellular space] + H+ [cytosol] + Phosphate [cytosol]. Calcium efflux  via ABC system (EC 3.6.3.8), encoded by k141_50_20.
- ATP [cytosol] + Cadmium [cytosol] + H2O [cytosol] → ADP [cytosol] + Cadmium [extracellular space] + H+ [cytosol] + Phosphate [cytosol]. Cadmium transport out via ABC system (EC 3.6.3.3, 3.6.3.46), encoded by k141_86_11.
- ATP [cytosol] + Cellobiose [extracellular space] + H2O [cytosol] → ADP [cytosol] + Cellobiose [cytosol] + H+ [cytosol] + Phosphate [cytosol]. Cellobiose transport via ATP transporter, encoded by k141_17_12 and k141_26_64 and k141_78_53.
- ATP [cytosol] + Choline [extracellular space] + H2O [cytosol] → ADP [cytosol] + Choline [cytosol] + H+ [cytosol] + Phosphate [cytosol]. Choline transport via ABC system, encoded by k141_28_11 and k141_51_8 and k141_83_11.
- Coenzyme A [extracellular space] ⇌ Coenzyme A [cytosol]. COAt, no gene assigned.
- Cytosine [extracellular space] + H+ [extracellular space] → Cytosine [cytosol] + H+ [cytosol]. Cytosine transport in via proton symport, no gene assigned.
- ATP [cytosol] + L-Cysteine [extracellular space] + H2O [cytosol] → ADP [cytosol] + L-Cysteine [cytosol] + H+ [cytosol] + Phosphate [cytosol]. L-cysteine transport via ABC system (EC 3.6.3.21), encoded by k141_27_65 or k141_27_9 or k141_28_48 or k141_84_134 or (k141_27_7 and k141_27_9).
- D-Alanine [extracellular space] + H+ [extracellular space] → D-Alanine [cytosol] + H+ [cytosol]. D-alanine transport via proton symport, encoded by k141_42_38 or k141_42_42.
- Dextrin [extracellular space] + H+ [extracellular space] → Dextrin [cytosol] + H+ [cytosol]. Dextrin transport in via proton symport, no gene assigned.
- Diacetyl [cytosol] ⇌ Diacetyl [extracellular space]. Diacetyl diffusion, no gene assigned.
- Ala L asp L [extracellular space] + ATP [cytosol] + H2O [cytosol] → ADP [cytosol] + Ala L asp L [cytosol] + H+ [cytosol] + Phosphate [cytosol]. Dipeptide transport via ABC system  ala asp, encoded by k141_68_3 and k141_78_55 and k141_78_56.
- ATP [cytosol] + Gly glu L [extracellular space] + H2O [cytosol] → ADP [cytosol] + Gly glu L [cytosol] + H+ [cytosol] + Phosphate [cytosol]. Dipeptide transport via ABC system  gly glu, encoded by k141_68_3 and k141_78_55 and k141_78_56.
- ATP [cytosol] + H2O [cytosol] + Met L ala L C8H16N2O3S [extracellular space] → ADP [cytosol] + H+ [cytosol] + Met L ala L C8H16N2O3S [cytosol] + Phosphate [cytosol]. Dipeptide transport via ABC system  met ala, encoded by k141_68_3 and k141_78_55 and k141_78_56.
- ATP [cytosol] + Gly asp L [extracellular space] + H2O [cytosol] → ADP [cytosol] + Gly asp L [cytosol] + H+ [cytosol] + Phosphate [cytosol]. Dipeptide transport via ABC system  gly asp, encoded by k141_68_3 and k141_78_55 and k141_78_56.
- ATP [cytosol] + Gly pro L C7H12N2O3 [extracellular space] + H2O [cytosol] → ADP [cytosol] + Gly pro L C7H12N2O3 [cytosol] + H+ [cytosol] + Phosphate [cytosol]. Dipeptide transport via ABC system  gly pro L, encoded by k141_68_3 and k141_78_55 and k141_78_56.
- ATP [cytosol] + Cys Gly [extracellular space] + H2O [cytosol] → ADP [cytosol] + Cys Gly [cytosol] + H+ [cytosol] + Phosphate [cytosol]. Dipeptide transport via ABC system  cgly, encoded by k141_68_3 and k141_78_55 and k141_78_56.
- Ala L glu L [extracellular space] + ATP [cytosol] + H2O [cytosol] → ADP [cytosol] + Ala L glu L [cytosol] + H+ [cytosol] + Phosphate [cytosol]. Dipeptide transport via ABC system  ala glu, encoded by k141_68_3 and k141_78_55 and k141_78_56.
- ATP [cytosol] + Gly asn L [extracellular space] + H2O [cytosol] → ADP [cytosol] + Gly asn L [cytosol] + H+ [cytosol] + Phosphate [cytosol]. Dipeptide transport via ABC system  gly asn, encoded by k141_68_3 and k141_78_55 and k141_78_56.
- 5'-deoxyribose [cytosol] → 5'-deoxyribose [extracellular space]. 5-Deoxy-D-ribose transport by diffusion, no gene assigned.
- H+ [extracellular space] + D-Serine [extracellular space] → H+ [cytosol] + D-Serine [cytosol]. D-serine transport via proton symport, encoded by k141_42_38 or k141_42_42.
- 1-deoxy-D-xylulose [extracellular space] ⇌ 1-deoxy-D-xylulose [periplasm]. 1-deoxy-d-xyluose transport, no gene assigned.
- ATP [cytosol] + Fe2+ [extracellular space] + H2O [cytosol] → ADP [cytosol] + Fe2+ [cytosol] + H+ [cytosol] + Phosphate [cytosol]. Iron (II) transport via ABC system, encoded by k141_26_75 or k141_39_41 or k141_62_38 or k141_71_84.
- ATP [cytosol] + Iron (Fe3+) [extracellular space] + H2O [cytosol] → ADP [cytosol] + Iron (Fe3+) [cytosol] + H+ [cytosol] + Phosphate [cytosol]. Iron (III) transport via ABC system (EC 3.6.3.30), encoded by k141_14_14 or k141_17_16 or k141_39_41 or k141_62_38 or k141_72_114 or k141_83_11.
- Iron (Fe3+) [extracellular space] ⇌ Iron (Fe3+) [cytosol]. Ferric iron uptake, plasma membrane, encoded by k141_66_11.
- ATP [cytosol] + 2 Citrate [extracellular space] + Iron (Fe3+) [extracellular space] + H2O [cytosol] → ADP [cytosol] + 2 Citrate [cytosol] + Iron (Fe3+) [cytosol] + H+ [cytosol] + Phosphate [cytosol]. Iron  III  dicitrate transport via ABC system, encoded by k141_62_38 or k141_72_126 or k141_83_11.
- D-Fructose [extracellular space] + Phosphoenolpyruvate [cytosol] → D-Fructose 1-phosphate [cytosol] + Pyruvate [cytosol]. D-fructose transport via PEP:Pyr PTS, encoded by k141_14_121.
- D-Fructose [periplasm] + H+ [periplasm] → D-Fructose [cytosol] + H+ [cytosol]. D-fructose transport in via proton symport (periplasm), encoded by k141_72_69.
- Galactitol [extracellular space] + Phosphoenolpyruvate [cytosol] → Galactitol 1-phosphate [cytosol] + Pyruvate [cytosol]. Galactitol transport via PEP:Pyr PTS, encoded by k141_14_121.
- ATP [cytosol] + D-Galactose [extracellular space] + H2O [cytosol] → ADP [cytosol] + D-Galactose [cytosol] + H+ [cytosol] + Phosphate [cytosol]. D-galactose transport via ABC system (EC 3.6.3.17), encoded by k141_27_53 or k141_72_77.
- D-Galactose [extracellular space] + H+ [extracellular space] → D-Galactose [cytosol] + H+ [cytosol]. D galactose transport in via proton symport, encoded by k141_70_11 or k141_72_69.
- D-Glucosamine [extracellular space] + Phosphoenolpyruvate [cytosol] → D-Glucosamine 6-phosphate [cytosol] + Pyruvate [cytosol]. D-glucosamine transport via PEP:Pyr PTS, encoded by k141_14_121 or k141_72_70.
- ATP [cytosol] + D-Glucose [extracellular space] + H2O [cytosol] → ADP [cytosol] + D-Glucose [cytosol] + H+ [cytosol] + Phosphate [cytosol]. D-glucose transport via ABC system (EC 3.6.3.17), encoded by k141_72_77 or (k141_32_22 and k141_42_7) or (k141_32_22 and k141_50_13) or (k141_35_41 and k141_50_13 and k141_60_3 and k141_84_47).
- D-Glucose [extracellular space] + Phosphoenolpyruvate [cytosol] → D-Glucose 6-phosphate [cytosol] + Pyruvate [cytosol]. D-glucose transport via PEP:Pyr PTS, encoded by k141_14_121 or k141_72_70 or (k141_14_121 and k141_72_70).
- ATP [cytosol] + L-Glutamine [extracellular space] + H2O [cytosol] → ADP [cytosol] + L-Glutamine [cytosol] + H+ [cytosol] + Phosphate [cytosol]. L-glutamine transport via ABC system (EC 3.6.3.21), encoded by k141_27_65 or k141_27_9 or k141_28_48 or k141_42_40 or k141_84_134 or (k141_27_64 and k141_84_175) or (k141_27_65 and k141_84_133) or (k141_27_8 and k141_84_134) or (k141_27_6 and k141_27_7 and k141_27_8 and k141_27_9) or (k141_27_63 and k141_27_64 and k141_27_65 and k141_27_9).
- ATP [cytosol] + Beta-1,3/1,4-glucan (Barley, n=6, Glc beta1->3,4 Glc) [extracellular space] + H2O [cytosol] → ADP [cytosol] + Beta-1,3/1,4-glucan (Barley, n=6, Glc beta1->3,4 Glc) [cytosol] + H+ [cytosol] + Phosphate [cytosol]. Glucan transport via ATP transporter, no gene assigned.
- ATP [cytosol] + Beta-1,3/1,4-glucan (Barley, n=4, Glc beta1->3,4 Glc) [extracellular space] + H2O [cytosol] → ADP [cytosol] + Beta-1,3/1,4-glucan (Barley, n=4, Glc beta1->3,4 Glc) [cytosol] + H+ [cytosol] + Phosphate [cytosol]. Glucan transport via ATP transporter, no gene assigned.
- ATP [cytosol] + L-Glutamate [extracellular space] + H2O [cytosol] → ADP [cytosol] + L-Glutamate [cytosol] + H+ [cytosol] + Phosphate [cytosol]. L-glutamate transport via ABC system (EC 3.6.3.21), encoded by k141_27_65 or k141_27_9 or k141_28_48 or k141_84_134 or (k141_27_65 and k141_27_9) or (k141_27_65 and k141_84_133).
- ATP [cytosol] + Glycine betaine [extracellular space] + H2O [cytosol] → ADP [cytosol] + Glycine betaine [cytosol] + H+ [cytosol] + Phosphate [cytosol]. Glycine betaine transport via ABC system, encoded by k141_26_31 or (k141_28_11 and k141_51_8 and k141_83_11).
- ATP [cytosol] + Glycerol 3-phosphate [extracellular space] + H2O [cytosol] → ADP [cytosol] + Glycerol 3-phosphate [cytosol] + H+ [cytosol] + Phosphate [cytosol]. Sn-Glycerol 3-phosphate transport via ABC system (EC 3.6.3.20), encoded by (k141_42_7 and k141_92_8) or (k141_42_7 and k141_50_13 and k141_60_3).
- ATP [cytosol] + Glycine [periplasm] + H2O [cytosol] → ADP [cytosol] + Glycine [cytosol] + H+ [cytosol] + Phosphate [cytosol]. Glycine transport via ABC system, encoded by (k141_27_63 and k141_27_65 and k141_27_8) or (k141_60_18 and k141_60_19 and k141_60_20 and k141_60_21).
- ATP [cytosol] + Reduced glutathione [extracellular space] + H2O [cytosol] → ADP [cytosol] + Reduced glutathione [cytosol] + H+ [cytosol] + Phosphate [cytosol]. Glutathione transport, encoded by k141_68_3 or (k141_27_65 and k141_27_9) or (k141_27_7 and k141_27_9) or (k141_68_3 and k141_78_54) or (k141_68_3 and k141_78_55) or (k141_68_3 and k141_78_54 and k141_78_55) or (k141_68_3 and k141_84_149 and k141_84_150).
- Hydrogen sulfide [cytosol] ⇌ Hydrogen sulfide [extracellular space]. H2s transport (diffusion), spontaneous (no gene).
- ATP [cytosol] + H2O [cytosol] + Hexanesulfonate [extracellular space] → ADP [cytosol] + H+ [cytosol] + Hexanesulfonate [cytosol] + Phosphate [cytosol]. Hexanesulfonate transport via ABC system, encoded by k141_84_9.
- ATP [cytosol] + H2O [cytosol] + L-Histidine [extracellular space] → ADP [cytosol] + H+ [cytosol] + L-Histidine [cytosol] + Phosphate [cytosol]. L-histidine transport via ABC system (EC 3.6.3.21), encoded by k141_27_65 or k141_27_9 or k141_28_48 or k141_84_134.
- H+ [extracellular space] + L-Histidine [extracellular space] → H+ [cytosol] + L-Histidine [cytosol]. L histidine reversible transport via proton symport, encoded by k141_73_10.
- 4-Amino-5-hydroxymethyl-2-methylpyrimidine [extracellular space] + ATP [cytosol] + H2O [cytosol] → 4-Amino-5-hydroxymethyl-2-methylpyrimidine [cytosol] + ADP [cytosol] + H+ [cytosol] + Phosphate [cytosol]. Hydroxymethl pyrimidine phosphate ABC transport, encoded by k141_39_9.
- ATP [cytosol] + H2O [cytosol] + L-Isoleucine [extracellular space] → ADP [cytosol] + H+ [cytosol] + L-Isoleucine [cytosol] + Phosphate [cytosol]. L-isoleucine transport via ABC system, encoded by k141_27_65 or k141_27_9 or k141_28_48 or k141_84_134 or (k141_60_18 and k141_60_19 and k141_60_20 and k141_60_21).
- H+ [extracellular space] + L-Isoleucine [extracellular space] → H+ [cytosol] + L-Isoleucine [cytosol]. L isoleucine reversible transport via proton symport, encoded by k141_71_61 or k141_72_106 or (k141_72_105 and k141_72_106).
- Myo-Inositol [extracellular space] ⇌ Myo-Inositol [cytosol]. Myo-Inositol transport (transport mechanism unknown - evidence from biolog data), no gene assigned.
- ATP [cytosol] + H2O [cytosol] + Myo-Inositol [extracellular space] → ADP [cytosol] + H+ [cytosol] + Myo-Inositol [cytosol] + Phosphate [cytosol]. Inositol transport in via ABC transport, encoded by k141_50_13.
- H+ [extracellular space] + Myo-Inositol [extracellular space] → H+ [cytosol] + Myo-Inositol [cytosol]. Inositol transport in via proton symport, encoded by k141_72_69 or k141_78_63.
- ATP [cytosol] + H2O [cytosol] + Lactose [extracellular space] → ADP [cytosol] + H+ [cytosol] + Lactose [cytosol] + Phosphate [cytosol]. Lactose transport via ABC system (import), encoded by (k141_32_22 and k141_42_7) or (k141_84_139 and k141_92_8).
- L-Cysteate [extracellular space] + ATP [cytosol] + H2O [cytosol] → L-Cysteate [cytosol] + ADP [cytosol] + H+ [cytosol] + Phosphate [cytosol]. Cysteate transport via ABC system, encoded by k141_84_9.
- ATP [cytosol] + H2O [cytosol] + L-Leucine [extracellular space] → ADP [cytosol] + H+ [cytosol] + L-Leucine [cytosol] + Phosphate [cytosol]. L-leucine transport via ABC system, encoded by k141_27_65 or k141_27_9 or k141_28_48 or k141_84_134 or (k141_60_18 and k141_60_19 and k141_60_20 and k141_60_21).
- L-Leucine [periplasm] + Sodium [periplasm] ⇌ L-Leucine [cytosol] + Sodium [cytosol]. L-leucine transport in via sodium symport, encoded by k141_71_61.
- H+ [extracellular space] + L-Leucine [extracellular space] → H+ [cytosol] + L-Leucine [cytosol]. L leucine reversible transport via proton symport, encoded by k141_71_61 or k141_72_106 or k141_84_159 or (k141_72_105 and k141_72_106).
- H+ [extracellular space] + Lipoate [extracellular space] → H+ [cytosol] + Lipoate [cytosol]. Lipoate transport via proton symport, encoded by k141_84_89.
- ATP [cytosol] + H2O [cytosol] + Laminaribiose [extracellular space] → ADP [cytosol] + H+ [cytosol] + Laminaribiose [cytosol] + Phosphate [cytosol]. Laminoribiose transport via ABC-transporter, encoded by k141_72_77.
- ATP [cytosol] + H2O [cytosol] + Maltoheptaose [extracellular space] → ADP [cytosol] + H+ [cytosol] + Maltoheptaose [cytosol] + Phosphate [cytosol]. MALTHPabc, encoded by k141_32_22 and k141_50_13.
- ATP [cytosol] + H2O [cytosol] + Maltohexaose [extracellular space] → ADP [cytosol] + H+ [cytosol] + Maltohexaose [cytosol] + Phosphate [cytosol]. Maltohexaose transport via ABC system, encoded by k141_42_7 and k141_42_8 and k141_50_13 and k141_84_145.
- ATP [cytosol] + H2O [cytosol] + Maltotriose [extracellular space] → ADP [cytosol] + H+ [cytosol] + Maltotriose [cytosol] + Phosphate [cytosol]. Maltotriose transport via ABC system (EC 3.6.3), encoded by k141_42_7 or k141_72_77 or (k141_42_7 and k141_42_8 and k141_50_13 and k141_84_145).
- ATP [cytosol] + H2O [cytosol] + Maltose [extracellular space] → ADP [cytosol] + H+ [cytosol] + Maltose [cytosol] + Phosphate [cytosol]. Maltose transport via ABC system (EC 3.6.3.19), encoded by k141_42_7 or k141_50_13 or k141_72_77 or (k141_32_22 and k141_42_7) or (k141_32_22 and k141_50_13) or (k141_41_11 and k141_60_3) or (k141_42_7 and k141_42_8) or (k141_35_40 and k141_42_7 and k141_92_6) or (k141_42_7 and k141_42_8 and k141_84_145) or (k141_35_41 and k141_50_13 and k141_60_3 and k141_84_47).
- Maltose [extracellular space] + Phosphoenolpyruvate [cytosol] → Maltose 6'-phosphate [cytosol] + Pyruvate [cytosol]. Maltose transport via PEP:Pyr PTS, encoded by k141_14_121 or k141_72_70.
- D-Malate [extracellular space] ⇌ D-Malate [cytosol]. D-Malate transport (transport mechanism unknown - evidence from biolog data), no gene assigned.
- ATP [cytosol] + H2O [cytosol] + Mannobiose (beta-1,4) [extracellular space] → ADP [cytosol] + H+ [cytosol] + Mannobiose (beta-1,4) [cytosol] + Phosphate [cytosol]. Mannobiose transport via ABC transporter, encoded by k141_17_12 and k141_26_64 and k141_78_53.
- ATP [cytosol] + H2O [cytosol] + Mannotriose (beta-1,4) [extracellular space] → ADP [cytosol] + H+ [cytosol] + Mannotriose (beta-1,4) [cytosol] + Phosphate [cytosol]. Mannotriose transport via ABC transporter, encoded by k141_17_12 and k141_26_64 and k141_78_53.
- D-Mannose [extracellular space] + Phosphoenolpyruvate [cytosol] → D-Mannose 6-phosphate [cytosol] + Pyruvate [cytosol]. D-mannose transport via PEP:Pyr PTS, encoded by k141_14_121.
- ATP [cytosol] + H2O [cytosol] + Melibiose [extracellular space] → ADP [cytosol] + H+ [cytosol] + Melibiose [cytosol] + Phosphate [cytosol]. Melibiose transport via ABC system (import), encoded by k141_72_77.
- ATP [cytosol] + H2O [cytosol] + D-Methionine [extracellular space] → ADP [cytosol] + H+ [cytosol] + D-Methionine [cytosol] + Phosphate [cytosol]. D-methionine transport via ABC system, encoded by k141_28_10 or (k141_28_10 and k141_28_11) or (k141_28_10 and k141_87_27) or (k141_27_65 and k141_27_9 and k141_84_133) or (k141_28_10 and k141_28_11 and k141_28_9).
- ATP [cytosol] + H2O [cytosol] + L-Methionine Sulfoxide [extracellular space] → ADP [cytosol] + H+ [cytosol] + L-Methionine Sulfoxide [cytosol] + Phosphate [cytosol]. L-Methionine S-oxide transport via ABC system, encoded by k141_28_11 or (k141_28_11 and k141_28_9).
- ATP [cytosol] + H2O [cytosol] + L-methionine-R-sulfoxide [extracellular space] → ADP [cytosol] + H+ [cytosol] + L-methionine-R-sulfoxide [cytosol] + Phosphate [cytosol]. L-Methionine R-oxide transport via ABC system, encoded by k141_28_11 or (k141_28_11 and k141_28_9).
- ATP [cytosol] + H2O [cytosol] + L methionine R oxide [extracellular space] → ADP [cytosol] + H+ [cytosol] + L methionine R oxide [cytosol] + Phosphate [cytosol]. L methionine R oxide transport via ABC system, encoded by k141_28_10 or (k141_27_65 and k141_27_9 and k141_84_133).
- ATP [cytosol] + H2O [cytosol] + L Methionine S oxide [extracellular space] → ADP [cytosol] + H+ [cytosol] + L Methionine S oxide [cytosol] + Phosphate [cytosol]. L methionine S oxide transport via ABC system, encoded by k141_28_10 or (k141_27_65 and k141_27_9 and k141_84_133).
- ATP [cytosol] + H2O [cytosol] + L-Methionine [extracellular space] → ADP [cytosol] + H+ [cytosol] + L-Methionine [cytosol] + Phosphate [cytosol]. L-methionine transport via ABC system, encoded by k141_27_65 or k141_27_9 or k141_28_10 or k141_28_11 or k141_28_48 or k141_84_134 or (k141_28_10 and k141_28_11) or (k141_27_65 and k141_27_9 and k141_84_133) or (k141_28_10 and k141_28_11 and k141_28_9).
- D-Mannitol [extracellular space] + Phosphoenolpyruvate [cytosol] → D-Mannitol 1-phosphate [cytosol] + Pyruvate [cytosol]. Mannitol transport via PEP:Pyr PTS, encoded by k141_14_121.
- ATP [cytosol] + H2O [cytosol] + Methanesulfonate [extracellular space] → ADP [cytosol] + H+ [cytosol] + Methanesulfonate [cytosol] + Phosphate [cytosol]. Methanesulfonate transport via ABC system, encoded by k141_84_9.
- Oxalate [extracellular space] ⇌ Oxalate [cytosol]. OXAt_1, no gene assigned.
- H+ [extracellular space] + L-Phenylalanine [extracellular space] → H+ [cytosol] + L-Phenylalanine [cytosol]. L phenylalanine reversible transport via proton symport, encoded by k141_42_42 or (k141_42_42 and k141_85_4).
- ATP [cytosol] + H2O [cytosol] + Phosphate [extracellular space] → ADP [cytosol] + H+ [cytosol] + 2 Phosphate [cytosol]. Phosphate transport via ABC system (EC 3.6.3.27), encoded by k141_87_26 or k141_87_27 or k141_87_28 or (k141_87_26 and k141_87_28) or (k141_87_27 and k141_87_28) or (k141_87_25 and k141_87_27 and k141_87_28) or (k141_87_26 and k141_87_27 and k141_87_28) or (k141_87_25 and k141_87_26 and k141_87_27 and k141_87_28).
- Propanoyl phosphate [extracellular space] ⇌ Propanoyl phosphate [cytosol]. Propanoyl phosphate transport (transport mechanism unknown - evidence from biolog data), no gene assigned.
- ATP [cytosol] + H2O [cytosol] + Diphosphate [extracellular space] → ADP [cytosol] + H+ [cytosol] + Phosphate [cytosol] + Diphosphate [cytosol]. Diphosphate transport in via ABC system, encoded by k141_87_28.
- H+ [extracellular space] + Diphosphate [extracellular space] → H+ [cytosol] + Diphosphate [cytosol]. Diphosphate transporter,, encoded by k141_26_26.
- ATP [cytosol] + H2O [cytosol] + Proline-histidine-glutamine tripeptide [extracellular space] → ADP [cytosol] + H+ [cytosol] + Phosphate [cytosol] + Proline-histidine-glutamine tripeptide [cytosol]. Tripeptide Opp3 transport, encoded by k141_68_3 and k141_78_53 and k141_78_55.
- ATP [cytosol] + H2O [cytosol] + L-Proline [extracellular space] → ADP [cytosol] + H+ [cytosol] + Phosphate [cytosol] + L-Proline [cytosol]. L-proline transport via ABC system, encoded by k141_26_31 or k141_27_65 or k141_27_9 or k141_28_48 or k141_84_134.
- ATP [cytosol] + H2O [cytosol] + Putrescine [extracellular space] → ADP [cytosol] + H+ [cytosol] + Phosphate [cytosol] + Putrescine [cytosol]. Putrescine transport via ABC system (EC 3.6.3.31), encoded by k141_27_19 or k141_66_6 or k141_84_127 or k141_84_43 or (k141_17_16 and k141_32_23).
- Agmatine [periplasm] + Putrescine [cytosol] ⇌ Agmatine [cytosol] + Putrescine [periplasm]. Agmatine/putrescine antiporter (periplasm), encoded by k141_42_42.
- H+ [extracellular space] + Riboflavin C17H20N4O6 [extracellular space] → H+ [cytosol] + Riboflavin C17H20N4O6 [cytosol]. Riboflavin transport in via proton symport, encoded by k141_27_43.
- L-Rhamnose [extracellular space] ⇌ L-Rhamnose [cytosol]. L-Rhamnose transport (transport mechanism unknown - evidence from biolog data), no gene assigned.
- ATP [cytosol] + H2O [cytosol] + L-Rhamnose [extracellular space] → ADP [cytosol] + H+ [cytosol] + Phosphate [cytosol] + L-Rhamnose [cytosol]. L-rhamnose transport (ATP-dependent), encoded by k141_35_57 and k141_68_3 and k141_78_53.
- ATP [cytosol] + H2O [cytosol] + Serine-glutamine-glycine tripeptide [extracellular space] → ADP [cytosol] + H+ [cytosol] + Phosphate [cytosol] + Serine-glutamine-glycine tripeptide [cytosol]. Tripeptide transport, encoded by k141_68_3 and k141_78_53 and k141_78_55.
- ATP [cytosol] + H2O [cytosol] + L-Serine [periplasm] → ADP [cytosol] + H+ [cytosol] + Phosphate [cytosol] + L-Serine [cytosol]. L-serine transport via ABC system (periplasm), encoded by k141_60_18 and k141_60_19 and k141_60_20 and k141_60_21.
- H+ [extracellular space] + L-Serine [extracellular space] → H+ [cytosol] + L-Serine [cytosol]. L serine reversible transport via proton symport, encoded by k141_42_38 or k141_42_42.
- H+ [extracellular space] + Shikimate [extracellular space] → H+ [cytosol] + Shikimate [cytosol]. SKMt2, encoded by k141_66_74.
- ATP [cytosol] + H2O [cytosol] + Iron bound extracellular staphyloferrin B [extracellular space] → ADP [cytosol] + Fe2+ [cytosol] + H+ [cytosol] + Phosphate [cytosol] + Staphyloferrin B [cytosol]. Siderophore Mediated Iron Acquisition: Staphyloferrin A transport via ABC, encoded by k141_62_38.
- Staphyloferrin B [cytosol] → Staphyloferrin B [extracellular space]. STFRNBt, no gene assigned.
- ATP [cytosol] + H2O [cytosol] + Iron bound extracellular staphyloferrin A [extracellular space] → ADP [cytosol] + Fe2+ [cytosol] + H+ [cytosol] + Phosphate [cytosol] + Staphyloferrin A [cytosol]. Siderophore Mediated Iron Acquisition: Staphyloferrin B transport via ABC, encoded by k141_62_38.
- ATP [cytosol] + H2O [cytosol] + Staphyloferrin A [cytosol] → ADP [cytosol] + H+ [cytosol] + Phosphate [cytosol] + Staphyloferrin A [extracellular space]. Siderophore Mediated Iron Acquisition: Staphyloferrin A export, encoded by k141_62_38.
- ATP [cytosol] + H2O [cytosol] + Spermidine [extracellular space] → ADP [cytosol] + H+ [cytosol] + Phosphate [cytosol] + Spermidine [cytosol]. Spermidine transport via ABC system (EC 3.6.3.31), encoded by k141_17_16 or k141_32_23 or k141_84_43.
- ATP [cytosol] + H2O [cytosol] + Sucrose [periplasm] → ADP [cytosol] + H+ [cytosol] + Phosphate [cytosol] + Sucrose [cytosol]. Sucrose ABC transporter (periplasm), encoded by k141_32_23 and k141_50_13 and k141_87_2.
- Phosphoenolpyruvate [cytosol] + Sucrose [extracellular space] → Pyruvate [cytosol] + Sucrose 6-phosphate [cytosol]. Sucrose transport via PEP:Pyr PTS, encoded by k141_14_121 or k141_72_70 or (k141_14_121 and k141_72_70).
- ATP [cytosol] + H2O [cytosol] + Sulfate [extracellular space] → ADP [cytosol] + H+ [cytosol] + Phosphate [cytosol] + Sulfate [cytosol]. Sulfate transport via ABC system (EC 3.6.3.25), encoded by k141_14_14 or k141_71_37 or k141_84_175 or (k141_14_14 and k141_60_3).
- Sulfur [extracellular space] ⇌ Sulfur [cytosol]. Sulfur diffusion, spontaneous (no gene).
- Succinate [cytosol] + L-tartrate [extracellular space] ⇌ Succinate [extracellular space] + L-tartrate [cytosol]. Tartrate/succinate antiporter, no gene assigned.
- ATP [cytosol] + H2O [cytosol] + Taurine [extracellular space] → ADP [cytosol] + H+ [cytosol] + Phosphate [cytosol] + Taurine [cytosol]. Taurine transport via ABC system (EC 3.6.3.36), encoded by k141_71_37 or k141_84_9.
- ATP [cytosol] + H2O [cytosol] + Thiamin [extracellular space] → ADP [cytosol] + H+ [cytosol] + Phosphate [cytosol] + Thiamin [cytosol]. Thiamine transport via ABC system, encoded by k141_39_9.
- H+ [extracellular space] + L-Threonine [extracellular space] → H+ [cytosol] + L-Threonine [cytosol]. L threonine reversible transport via proton symport, encoded by k141_42_38.
- ATP [cytosol] + H2O [cytosol] + Trehalose [extracellular space] → ADP [cytosol] + H+ [cytosol] + Phosphate [cytosol] + Trehalose [cytosol]. Trehalose  transport via ABC system, encoded by k141_42_7 or (k141_32_22 and k141_50_13).
- Phosphoenolpyruvate [cytosol] + Trehalose [extracellular space] → Pyruvate [cytosol] + Alpha,alpha'-Trehalose 6-phosphate [cytosol]. Trehalose transport via PEP:Pyr PTS (EC 2.7.1.69), encoded by k141_14_121.
- H+ [extracellular space] + L-Tryptophan [extracellular space] → H+ [cytosol] + L-Tryptophan [cytosol]. L tryptophan reversible transport via proton symport, encoded by k141_42_42.
- ATP [cytosol] + H2O [cytosol] + Thiosulfate [extracellular space] → ADP [cytosol] + H+ [cytosol] + Phosphate [cytosol] + Thiosulfate [cytosol]. Thiosulfate transport via ABC system (EC 3.6.3.25), encoded by k141_84_175.
- H+ [extracellular space] + L-Tyrosine [extracellular space] → H+ [cytosol] + L-Tyrosine [cytosol]. L tyrosine reversible transport via proton symport, encoded by k141_42_42.
- H+ [extracellular space] + Urate [extracellular space] → H+ [cytosol] + Urate [cytosol]. Urate permease, encoded by k141_26_41.
- H+ [extracellular space] + Uracil [extracellular space] → H+ [cytosol] + Uracil [cytosol]. Uracil transport in via proton symport, encoded by k141_26_20.
- ATP [cytosol] + H2O [cytosol] + L-Valine [extracellular space] → ADP [cytosol] + H+ [cytosol] + Phosphate [cytosol] + L-Valine [cytosol]. L-valine transport via ABC system, encoded by k141_27_65 or k141_27_9 or k141_28_48 or k141_84_134 or (k141_60_18 and k141_60_19 and k141_60_20 and k141_60_21).
- H+ [extracellular space] + L-Valine [extracellular space] → H+ [cytosol] + L-Valine [cytosol]. L valine reversible transport via proton symport, encoded by k141_71_61 or k141_72_106 or k141_84_159 or (k141_72_105 and k141_72_106).
- H+ [extracellular space] + Xanthine [extracellular space] → H+ [cytosol] + Xanthine [cytosol]. Xanthine transport in via proton symport, encoded by k141_26_41.
- ATP [cytosol] + H2O [cytosol] + Xylotriose [extracellular space] → ADP [cytosol] + H+ [cytosol] + Phosphate [cytosol] + Xylotriose [cytosol]. Xylotriose ABC transport, encoded by k141_26_46.
- ATP [cytosol] + H2O [cytosol] + Xylan (4 backbone units, 1 glcur side chain) [extracellular space] → ADP [cytosol] + H+ [cytosol] + Phosphate [cytosol] + Xylan (4 backbone units, 1 glcur side chain) [cytosol]. Oligo-xylan ABC transport, encoded by k141_26_46 or (k141_68_3 and k141_78_53).
- ATP [cytosol] + H2O [cytosol] + Xylobiose [extracellular space] → ADP [cytosol] + H+ [cytosol] + Phosphate [cytosol] + Xylobiose [cytosol]. Xylobiose ABC transport, encoded by k141_26_46.
- ATP [cytosol] + H2O [cytosol] + D-Xylose [extracellular space] → ADP [cytosol] + H+ [cytosol] + Phosphate [cytosol] + D-Xylose [cytosol]. D-xylose transport via ABC system, encoded by k141_26_46 or (k141_27_52 and k141_72_132) or (k141_68_3 and k141_78_53).
- H+ [extracellular space] + D-Xylose [extracellular space] → H+ [cytosol] + D-Xylose [cytosol]. D-xylose transport in via proton symport, encoded by k141_42_8 or k141_72_69.
- Folate [extracellular space] → Folate [cytosol]. Facilitated diffusion, encoded by k141_27_43.
- R Acetoin [extracellular space] + ATP [cytosol] + H2O [cytosol] → R Acetoin [cytosol] + ADP [cytosol] + H+ [cytosol] + Phosphate [cytosol]. Acetoin transport via ABC system, encoded by k141_28_35 or (k141_39_41 and k141_84_175 and k141_84_177).
- R Acetoin [cytosol] + ATP [cytosol] + H2O [cytosol] → R Acetoin [extracellular space] + ADP [cytosol] + H+ [cytosol] + Phosphate [cytosol]. Acetoin efflux  via ABC system, encoded by k141_39_41 and k141_84_175 and k141_84_177.
- Cadmium [cytosol] + H+ [extracellular space] + Potassium [extracellular space] → Cadmium [extracellular space] + H+ [cytosol] + Potassium [cytosol]. Cadminum transport out via antiport, encoded by k141_35_18.
- Potassium [extracellular space] ⇌ Potassium [cytosol]. Potassium transport via uniport (facilitated diffusion), encoded by k141_50_4.
- Potassium [cytosol] + Ammonium [extracellular space] → Potassium [extracellular space] + Ammonium [cytosol]. Ammonium transport out via K+ antiport, encoded by k141_32_11.
- H+ [extracellular space] + Potassium [extracellular space] + Zinc [cytosol] → H+ [cytosol] + Potassium [cytosol] + Zinc [extracellular space]. Zinc transport out via antiport, encoded by k141_35_18.
- ATP [cytosol] + H2O [cytosol] + Zinc [extracellular space] → ADP [cytosol] + H+ [cytosol] + Phosphate [cytosol] + Zinc [cytosol]. Zinc transport via ABC system (EC 3.6.3.5), encoded by k141_14_119 or k141_39_41 or k141_62_39 or k141_71_37 or k141_83_11 or k141_84_149.
- Co2+ [cytosol] ⇌ Co2+ [extracellular space]. Cobalt (Co+2) transport via diffusion (extracellular to cytoplasm), encoded by k141_71_8.
- ATP [cytosol] + Co2+ [extracellular space] + H2O [cytosol] → ADP [cytosol] + Co2+ [cytosol] + H+ [cytosol] + Phosphate [cytosol]. Cobalt transport via ABC system, encoded by k141_27_43 or k141_39_9 or k141_71_41 or k141_84_149.
- ATP [cytosol] + Copper [extracellular space] + H2O [cytosol] → ADP [cytosol] + Copper [cytosol] + H+ [cytosol] + Phosphate [cytosol]. Copper transport via ABC system (EC 3.6.3.4), encoded by k141_14_119.
- ATP [cytosol] + Copper [cytosol] + H2O [cytosol] → ADP [cytosol] + Copper [extracellular space] + H+ [cytosol] + Phosphate [cytosol]. Copper export via ATPase (EC 3.6.3.4), encoded by k141_14_119.
- ATP [cytosol] + H2O [cytosol] + Magnesium [extracellular space] → ADP [cytosol] + H+ [cytosol] + Magnesium [cytosol] + Phosphate [cytosol]. Magnesium transport via ABC system (EC 3.6.3.2), encoded by k141_71_8.
- Magnesium [cytosol] ⇌ Magnesium [extracellular space]. Magnesium transport in/out via permease (no H+), encoded by k141_71_8.
- ATP [cytosol] + H2O [cytosol] + Manganese [extracellular space] → ADP [cytosol] + H+ [cytosol] + Manganese [cytosol] + Phosphate [cytosol]. Manganese transport via ABC system (EC 3.6.3.35), encoded by k141_39_41 or k141_62_39 or k141_71_49.
- ATP [cytosol] + H2O [cytosol] + Manganese [cytosol] → ADP [cytosol] + H+ [cytosol] + Manganese [extracellular space] + Phosphate [cytosol]. T0034b (EC 3.6.3.35), encoded by k141_62_39.
- H+ [extracellular space] + Manganese [extracellular space] → H+ [cytosol] + Manganese [cytosol]. Manganese transport in via proton symport, encoded by k141_84_56.
- 2 H+ [extracellular space] + Manganese [cytosol] → 2 H+ [cytosol] + Manganese [extracellular space]. Mn2t, encoded by k141_84_56.
- ATP [cytosol] + H2O [cytosol] + Molybdate [extracellular space] → ADP [cytosol] + H+ [cytosol] + Molybdate [cytosol] + Phosphate [cytosol]. Molybdate transport via ABC system (EC 3.6.3.29), encoded by k141_27_37.
- ATP [cytosol] + H2O [cytosol] + Molybdate [cytosol] → ADP [cytosol] + H+ [cytosol] + Molybdate [extracellular space] + Phosphate [cytosol]. T06232b (EC 3.6.3.29), encoded by k141_27_37.
- ATP [cytosol] + H2O [cytosol] + Nickel [extracellular space] → ADP [cytosol] + H+ [cytosol] + Nickel [cytosol] + Phosphate [cytosol]. Nickel transport via ABC system (EC 3.6.3.24), encoded by k141_28_10 or k141_84_149 or (k141_68_1 and k141_78_54) or (k141_68_1 and k141_83_11).
- Nickel [cytosol] ⇌ Nickel [extracellular space]. Nickel transport in/out via permease(noH+), no gene assigned.
- ATP [cytosol] + H2O [cytosol] + D-Ribose [extracellular space] → ADP [cytosol] + H+ [cytosol] + Phosphate [cytosol] + D-Ribose [cytosol]. D-ribose transport via ABC system (EC 3.6.3.17), encoded by (k141_27_50 and k141_72_131) or (k141_27_51 and k141_72_131) or (k141_32_22 and k141_42_7) or (k141_32_22 and k141_50_13) or (k141_27_50 and k141_27_52 and k141_27_53) or (k141_27_50 and k141_27_53 and k141_72_131) or (k141_27_51 and k141_27_53 and k141_72_131) or (k141_35_41 and k141_50_13 and k141_60_3 and k141_84_47).
- ATP [cytosol] + H2O [cytosol] + D-Ribose [cytosol] → ADP [cytosol] + H+ [cytosol] + Phosphate [cytosol] + D-Ribose [extracellular space]. D ribose transport out via ABC system, encoded by k141_27_50 and k141_27_53 and k141_72_131.

Genes: k141_14_121, k141_72_70, k141_28_35, k141_39_41, k141_84_175, k141_84_177, k141_42_42, k141_27_65, k141_27_9, k141_28_48, k141_84_134, k141_60_18, k141_60_19, k141_60_20, k141_60_21, k141_84_47, k141_35_41, k141_42_8, k141_84_145, k141_72_69, k141_71_107, k141_27_43, k141_50_20, k141_86_11, k141_35_18, k141_17_12, k141_26_64, k141_78_53, k141_28_11, k141_51_8, k141_83_11, k141_71_8, k141_39_9, k141_71_41, k141_84_149, k141_27_7, k141_14_119, k141_42_38, k141_68_3, k141_78_55, k141_78_56, k141_26_75, k141_62_38, k141_71_84, k141_14_14, k141_17_16, k141_72_114, k141_66_11, k141_72_126, k141_27_53, k141_72_77, k141_70_11, k141_32_22, k141_42_7, k141_50_13, k141_60_3, k141_42_40, k141_27_64, k141_84_133, k141_27_8, k141_27_6, k141_27_63, k141_26_31, k141_92_8, k141_78_54, k141_84_150, k141_84_9, k141_73_10, k141_71_61, k141_72_106, k141_72_105, k141_78_63, k141_50_4, k141_84_139, k141_84_159, k141_84_89, k141_41_11, k141_35_40, k141_92_6, k141_28_10, k141_87_27, k141_28_9, k141_62_39, k141_71_49, k141_84_56, k141_27_37, k141_32_11, k141_68_1, k141_85_4, k141_87_26, k141_87_28, k141_87_25, k141_26_26, k141_27_19, k141_66_6, k141_84_127, k141_84_43, k141_32_23, k141_27_50, k141_72_131, k141_27_51, k141_27_52, k141_35_57, k141_66_74, k141_87_2, k141_71_37, k141_26_41, k141_26_20, k141_26_46, k141_72_132

Subsystem: Transport